Pathway: Cysteine and methionine metabolism - Streptococcus pneumoniae SPNA45 (serotype 3)
KEGG pathway snu00270
Organism: Streptococcus pneumoniae SPNA45 (serotype 3) (Prokaryotes > Bacteria > Bacilli > Streptococcus)
Derived from the reference map by orthology, which does not show that the pathway is active here.
Class: Metabolism > Amino acid metabolism

[Methionine biosynthesis, aspartate => homoserine => methionine (module M00017, complete in this genome)]
Step 1: L-Aspartate => 4-Phospho-L-aspartate. ATP + L-Aspartate <=> ADP + 4-Phospho-L-aspartate (R00480, EC 2.7.2.4). Catalysed by aspartate kinase: SPNA45_01640.
Step 2: 4-Phospho-L-aspartate => L-Aspartate 4-semialdehyde. L-Aspartate 4-semialdehyde + Orthophosphate + NADP+ <=> 4-Phospho-L-aspartate + NADPH + H+ (R02291, EC 1.2.1.11). Catalysed by aspartate-semialdehyde dehydrogenase: asd (SPNA45_01310).
Step 3: L-Aspartate 4-semialdehyde <=> L-Homoserine. L-Homoserine + NAD+ <=> L-Aspartate 4-semialdehyde + NADH + H+ (R01773, EC 1.1.1.3). Catalysed by homoserine dehydrogenase: hom (SPNA45_00841). Alternatively: L-Homoserine + NADP+ <=> L-Aspartate 4-semialdehyde + NADPH + H+ (R01775, EC 1.1.1.3). Catalysed by homoserine dehydrogenase: hom.
Step 4: L-Homoserine <=> O-Succinyl-L-homoserine. Succinyl-CoA + L-Homoserine <=> CoA + O-Succinyl-L-homoserine (R01777, EC 2.3.1.46). Catalysed by homoserine O-succinyltransferase/O-acetyltransferase: metA (SPNA45_00646).
Step 5: O-Succinyl-L-homoserine => L-Cystathionine. O-Succinyl-L-homoserine + L-Cysteine <=> L-Cystathionine + Succinate (R03260, EC 2.5.1.48). Catalysed by cystathionine gamma-synthase: SPNA45_00695.
Step 6: From the product of step 3: L-Homoserine => O-Phospho-L-homoserine. ATP + L-Homoserine <=> ADP + O-Phospho-L-homoserine (R01771, EC 2.7.1.39). Catalysed by homoserine kinase: thrB (SPNA45_00842), SPNA45_00843.
Step 7: O-Phospho-L-homoserine => L-Cystathionine. Reaction R13363. No gene is listed for this step.
Step 8: L-Cystathionine => L-Homocysteine. L-Cystathionine + H2O <=> L-Homocysteine + Ammonia + Pyruvate (R01286, EC 4.4.1.13). Catalysed by cysteine-S-conjugate beta-lyase: SPNA45_00696.
Step 9: L-Homocysteine => L-Methionine. 5-Methyltetrahydropteroyltri-L-glutamate + L-Homocysteine <=> Tetrahydropteroyltri-L-glutamate + L-Methionine (R04405, EC 2.1.1.14). Catalysed by 5-methyltetrahydropteroyltriglutamate--homocysteine methyltransferase: metE (SPNA45_01513).

[Cysteine biosynthesis, serine => cysteine (module M00021, complete in this genome)]
Step 1: L-Serine <=> O-Acetyl-L-serine. L-Serine + Acetyl-CoA <=> O-Acetyl-L-serine + CoA (R00586, EC 2.3.1.30). Catalysed by serine O-acetyltransferase: cysE (SPNA45_01510).
Step 2: O-Acetyl-L-serine + Hydrogen sulfide => L-Cysteine. O-Acetyl-L-serine + Hydrogen sulfide <=> L-Cysteine + Acetate (R00897, EC 2.5.1.47). Catalysed by cysteine synthase: cysM (SPNA45_02063).

[Cysteine biosynthesis, methionine => cysteine (module M00609, partly present)]
Step 1: L-Methionine => S-Adenosyl-L-methionine. Orthophosphate + Diphosphate + S-Adenosyl-L-methionine <=> ATP + L-Methionine + H2O (R00177, EC 2.5.1.6). Catalysed by S-adenosylmethionine synthetase: metK (SPNA45_01087).
Step 2: S-Adenosyl-L-methionine => S-Adenosyl-L-homocysteine. Reaction R10404. No gene is listed for this step.
Step 3: S-Adenosyl-L-homocysteine => S-Ribosyl-L-homocysteine. S-Adenosyl-L-homocysteine + H2O <=> S-Ribosyl-L-homocysteine + Adenine (R00194, EC 3.2.2.9). Catalysed by adenosylhomocysteine nucleosidase: SPNA45_01288.
Step 4: S-Ribosyl-L-homocysteine => L-Homocysteine. S-Ribosyl-L-homocysteine <=> (S)-4,5-Dihydroxypentane-2,3-dione + L-Homocysteine (R01291, EC 4.4.1.21). Catalysed by S-ribosylhomocysteine lyase: luxS (SPNA45_01696).
Step 5: L-Homocysteine => L-Cystathionine. Reaction R10305. No gene is listed for this step.
Step 6: L-Cystathionine <=> L-Cysteine. Reaction R01001. No gene is listed for this step.

[Further reactions]
  S-Adenosylmethioninamine => 5'-Methylthioadenosine. S-Adenosylmethioninamine + Putrescine <=> 5'-Methylthioadenosine + Spermidine (R01920, EC 2.5.1.16). Catalysed by spermidine synthase: speE (SPNA45_01220).
  5'-Methylthioadenosine => 5-Methylthio-D-ribose. 5'-Methylthioadenosine + H2O <=> Adenine + 5-Methylthio-D-ribose (R01401, EC 3.2.2.9). Catalysed by adenosylhomocysteine nucleosidase: SPNA45_01288.
  Methanethiol => L-Methionine. O-Acetyl-L-homoserine + Methanethiol <=> L-Methionine + Acetate (R00651, EC 2.5.1.49). Catalysed by O-acetylhomoserine (thiol)-lyase: cysD (SPNA45_00972).
  5'-Methylthioadenosine => 5'-S-Methyl-5'-thioinosine. 5'-Methylthioadenosine + H2O <=> 5'-S-Methyl-5'-thioinosine + Ammonia (R09660, EC 3.5.4.31). Catalysed by 5-methylthioadenosine/S-adenosylhomocysteine deaminase: SPNA45_00847.
  S-Inosyl-L-homocysteine => S-Adenosyl-L-homocysteine. S-Adenosyl-L-homocysteine + H2O <=> S-Inosyl-L-homocysteine + Ammonia (R00193, EC 3.5.4.28). Catalysed by 5-methylthioadenosine/S-adenosylhomocysteine deaminase: SPNA45_00847.
  L-Homoserine => O-Acetyl-L-homoserine. Acetyl-CoA + L-Homoserine <=> CoA + O-Acetyl-L-homoserine (R01776, EC 2.3.1.31). Catalysed by homoserine O-succinyltransferase/O-acetyltransferase: metA.
  O-Acetyl-L-homoserine => L-Homocysteine. O-Acetyl-L-homoserine + Hydrogen sulfide <=> L-Homocysteine + Acetate (R01287, EC 2.5.1.49). Catalysed by O-acetylhomoserine (thiol)-lyase: cysD.
  O-Acetyl-L-homoserine => L-Homocysteine. O-Acetyl-L-homoserine + Thiosulfate + Thioredoxin + H+ <=> L-Homocysteine + Sulfite + Thioredoxin disulfide + Acetate (R02026). Catalysed by cystathionine gamma-synthase: SPNA45_00695; O-acetylhomoserine (thiol)-lyase: cysD.
  O-Acetyl-L-homoserine => L-Cystathionine. O-Acetyl-L-homoserine + L-Cysteine <=> L-Cystathionine + Acetate (R03217, EC 2.5.1.48). Catalysed by cystathionine gamma-synthase: SPNA45_00695.
  O-Succinyl-L-homoserine => 2-Oxobutanoate. O-Succinyl-L-homoserine + H2O <=> 2-Oxobutanoate + Succinate + Ammonia (R00999, EC 2.5.1.48). Catalysed by cystathionine gamma-synthase: SPNA45_00695.
  2-Oxobutanoate <=> (S)-2-Aminobutanoate. (S)-2-Aminobutanoate + 2-Oxoglutarate <=> 2-Oxobutanoate + L-Glutamate (R10991, EC 2.6.1.42). Catalysed by branched-chain amino acid aminotransferase: SPNA45_01165.
  O-Succinyl-L-homoserine => L-Homocysteine. O-Succinyl-L-homoserine + Hydrogen sulfide <=> L-Homocysteine + Succinate (R01288, EC 2.5.1.48). Catalysed by cystathionine gamma-synthase: SPNA45_00695.
  L-Cysteine <=> Pyruvate. L-Cysteine + H2O <=> Hydrogen sulfide + Pyruvate + Ammonia (R00782, EC 4.4.1.13). Catalysed by cysteine-S-conjugate beta-lyase: SPNA45_00696.
  Mercaptopyruvate => 3-Mercaptolactate. 3-Mercaptolactate + NAD+ <=> Mercaptopyruvate + NADH + H+ (R03104, EC 1.1.1.27). Catalysed by L-lactate dehydrogenase: ldh (SPNA45_00968).
  L-Cystine => Thiocysteine. L-Cystine + H2O <=> Pyruvate + Ammonia + Thiocysteine (R02408, EC 4.4.1.13). Catalysed by cysteine-S-conjugate beta-lyase: SPNA45_00696.
  L-Serine => Dehydroalanine. L-Serine <=> Dehydroalanine + H2O (R00590, EC 4.3.1.17). Catalysed by L-serine dehydratase: sdhB (SPNA45_01933), sdhA (SPNA45_01934).
  O-Phospho-L-serine => L-Cysteine. O-Phospho-L-serine + Hydrogen sulfide <=> L-Cysteine + Orthophosphate (R07274, EC 2.5.1.47). Catalysed by cysteine synthase: cysM.
  L-Methionine S-oxide => L-Methionine. L-Methionine + Thioredoxin disulfide + H2O <=> L-Methionine S-oxide + Thioredoxin (R02025, EC 1.8.4.14). Catalysed by L-methionine (R)-S-oxide reductase: SPNA45_01174.

[Modules complete in this genome]
  Cysteine biosynthesis, serine => cysteine (M00021)
  Methionine biosynthesis, aspartate => homoserine => methionine (M00017)
